78346.15 (emmamglass/ProbioticsAndWomensHealth): Vitamin B6 metabolism
Organism: Bifidobacterium ruminantium
8 reactions and 8 genes.
The model file names no subsystems; reactions are grouped by the subsystem or pathway that their identifiers have in BiGG, VMH, KEGG or MetaCyc, so a group may be only a fragment of its pathway.
Gene identifiers with a prefix, such as gma:AciX8_4547, appear to be sequence matches in KEGG and can belong to other species.

1. PYRIDOXINE-4-DEHYDROGENASE-RXN, EC 1.1.1.65
   NADP + Pyridoxol <=> NADPH + Pyridoxal + H+  (cytosol)
   Genes: gma:AciX8_4547 or bad:BAD_0264 or bado:BBMN23_0099 or rpc:RPC_0451

2. Rxnbwi-11.D, EC 2.7.1.35
   ATP + Pyridoxal <=> Pyridoxal phosphate + ADP + H+  (cytosol)
   Genes: bad:BAD_0597

3. 2.7.1.35 (Plastidal), EC 2.7.1.-
   ATP + Pyridoxol <=> Pyridoxine phosphate + ADP + H+  (cytosol)
   Genes: bad:BAD_0597

4. 2.7.1.35 (Plastidal)
   PM + ATP <=> Pyridoxamine phosphate + ADP + H+  (cytosol)
   Genes: bad:BAD_0597

5. O-Phospho-4-hydroxy-L-threonine:2-oxoglutarate aminotransferase, EC 2.6.1.52
   4-(Phosphonooxy)-threonine + 2-Oxoglutarate <=> 2-Oxo-3-hydroxy-4-phosphobutanoate + L-Glutamate  (cytosol)
   Genes: bad:BAD_0383

6. O-Phospho-4-hydroxy-L-threonine phospho-lyase (adding water), EC 4.2.3.1
   H2O + 4-(Phosphonooxy)-threonine => 4-Hydroxy-L-threonine + Phosphate  (cytosol)
   Genes: bado:BBMN23_1030

7. NAD-dependent threonine 4-phosphate dehydrogenase, EC 1.1.1.262
   NAD + 4-(Phosphonooxy)-threonine <=> 2-Amino-3-oxo-4-phosphonooxybutyrate + NADH + H+  (cytosol)
   Genes: rhj:HZY79_12550

8. rxn05116
   H+ + 2-Amino-3-oxo-4-phosphonooxybutyrate => 3-Amino-2-oxopropyl phosphate + CO2  (cytosol)
   Genes: rhj:HZY79_12550